SRR9222129.asm1 (Gibbons-Lab/2021_microbiome_course_data): Cell Envelope Biosynthesis
Organism: an organism or community that the file does not name
40 reactions and 24 genes.
The model file names no subsystems; reactions are grouped by the subsystem or pathway that their identifiers have in BiGG, VMH, KEGG or MetaCyc, so a group may be only a fragment of its pathway.

reaction | equation | compartment | EC | gene rule | PMID
3HAD80: 3-hydroxyacyl-[acyl-carrier-protein] dehydratase (n-C8:0) | (R)-3-Hydroxyoctanoyl-[acyl-carrier protein] => H2O + Trans-Oct-2-enoyl-[acyl-carrier protein] | cytosol | 2.3.1.-, 2.3.1.85, 2.3.1.86, 4.2.1.58, 4.2.1.59, 4.2.1.61 | k141_29_18 | -
EAR80x: Enoyl-[acyl-carrier-protein] reductase (NADH) (n-C8:0) | H+ + NADH + Trans-Oct-2-enoyl-[acyl-carrier protein] => NAD+ + Octanoyl-ACP (n-C8:0ACP) | cytosol | 2.3.1.- | k141_29_13 | -
FA80ACPHi: Fatty-acyl-ACP hydrolase | H2O + Octanoyl-ACP (n-C8:0ACP) => Acyl carrier protein + H+ + Octanoate (n-C8:0) | cytosol | 3.1.2.21 | - | -
AACPS2: Acyl-[acyl-carrier-protein] synthetase  (n-C14:1) | Acyl carrier protein + ATP + Tetradecenoate (n-C14:1) => AMP + Diphosphate + Cis-tetradec-7-enoyl-[acyl-carrier protein] (n-C14:1) | cytosol | 6.2.1.20 | k141_48_28 or k141_80_23 | -
AACPS4: Acyl-[acyl-carrier-protein] synthetase  (n-C16:1) | Acyl carrier protein + ATP + Hexadecenoate (n-C16:1) => AMP + Cis-hexadec-9-enoyl-[acyl-carrier protein] (n-C16:1) + Diphosphate | cytosol | - | k141_48_28 or k141_80_23 | -
AACPS7: Acyl-[acyl-carrier-protein] synthetase  (n-C12:0) | Acyl carrier protein + ATP + Dodecanoate (n-C12:0) => AMP + Dodecanoyl-ACP (n-C12:0ACP) + Diphosphate | cytosol | 6.2.1. | k141_48_28 or k141_80_23 | -
AACPS9: Acyl-[acyl-carrier-protein] synthetase  (n-C8:0) | Acyl carrier protein + ATP + Octanoate (n-C8:0) => AMP + Octanoyl-ACP (n-C8:0ACP) + Diphosphate | cytosol | 6.2.1. | k141_48_28 or k141_80_23 | -
ALAALAr: D-alanine-D-alanine ligase (reversible) | 2 D-Alanine + ATP <=> ADP + D-Alanyl-D-alanine + H+ + Phosphate | cytosol | 6.3.2.4 | k141_3_176 | -
UGMDDS: UDP-N-acetylmuramoyl-L-alanyl-D-glutamyl-meso-2,6-diaminopimeloyl-D-alanyl-D-alanine synthetase | D-Alanyl-D-alanine + ATP + UDP-N-acetylmuramoyl-L-alanyl-D-gamma-glutamyl-meso-2,6-diaminopimelate => ADP + H+ + Phosphate + UDP-N-acetylmuramoyl-L-alanyl-D-glutamyl-meso-2,6-diaminopimeloyl-D-alanyl-D-alanine | cytosol | 6.3.2.10 | k141_3_184 | -
PAPPT3: Phospho-N-acetylmuramoyl-pentapeptide-transferase (meso-2,6-diaminopimelate) | Undecaprenyl phosphate + UDP-N-acetylmuramoyl-L-alanyl-D-glutamyl-meso-2,6-diaminopimeloyl-D-alanyl-D-alanine => Undecaprenyl-diphospho-N-acetylmuramoyl-L-alanyl-D-glutamyl-meso-2,6-diaminopimeloyl-D-alanyl-D-alanine + UMP | cytosol | 2.7.8.13 | k141_3_68 | -
UAGPT3: UDP-N-acetylglucosamine-N-acetylmuramyl-(pentapeptide)pyrophosphoryl-undecaprenol N-acetylglucosamine transferase | UDP-N-acetyl-D-glucosamine + Undecaprenyl-diphospho-N-acetylmuramoyl-L-alanyl-D-glutamyl-meso-2,6-diaminopimeloyl-D-alanyl-D-alanine => H+ + Undecaprenyl-diphospho-N-acetylmuramoyl-(N-acetylglucosamine)-L-ala-D-glu-meso-2,6-diaminopimeloyl-D-ala-D-ala + UDP | cytosol | 2.4.1.227 | k141_52_18 | -
FACOAE60: Fatty-acid-CoA thioesterase (hexanoate) | H2O + Hexanoyl-CoA (n-C6:0CoA) => CoA + H+ + Hexanoate (n-C6:0) | cytosol | - | - | -
FACOAL120t2pp: Fatty-acid-CoA ligase (dodecanoate transport via vectoral Co-A coupling) | ATP [cytosol] + CoA [cytosol] + Dodecanoate (n-C12:0) [periplasm] + H+ [periplasm] => AMP [cytosol] + Dodecanoyl-CoA (n-C12:0CoA) [cytosol] + H+ [cytosol] + Diphosphate [cytosol] | several | - | k141_80_23 | -
FACOAE120: Fatty-acid-CoA thioesterase (dodecanoate) | Dodecanoyl-CoA (n-C12:0CoA) + H2O => CoA + Dodecanoate (n-C12:0) + H+ | cytosol | 3.1.2.2 | - | -
FACOAL140t2pp: Fatty-acid-CoA ligase (tetradecanoate transport via vectoral Co-A coupling) | ATP [cytosol] + CoA [cytosol] + H+ [periplasm] + Tetradecanoate (n-C14:0) [periplasm] => AMP [cytosol] + H+ [cytosol] + Diphosphate [cytosol] + Tetradecanoyl-CoA (n-C14:0CoA) [cytosol] | several | - | k141_80_23 | -
FACOAE140: Fatty-acid-CoA thioesterase (tetradecanoate) | H2O + Tetradecanoyl-CoA (n-C14:0CoA) => CoA + H+ + Tetradecanoate (n-C14:0) | cytosol | 3.1.2.2 | - | -
FACOAL141t2pp: Fatty-acid-CoA ligase (tetradecenoate transport via vectoral Co-A coupling) | ATP [cytosol] + CoA [cytosol] + H+ [periplasm] + Tetradecenoate (n-C14:1) [periplasm] => AMP [cytosol] + H+ [cytosol] + Diphosphate [cytosol] + Tetradecenoyl-CoA (n-C14:1CoA) [cytosol] | several | - | k141_80_23 | -
FACOAE141: Fatty-acid-CoA thioesterase (tetradecenoate) | H2O + Tetradecenoyl-CoA (n-C14:1CoA) => CoA + H+ + Tetradecenoate (n-C14:1) | cytosol | - | - | -
FACOAL160t2pp: Fatty-acid-CoA ligase (hexadecanoate transport via vectoral Co-A coupling) | ATP [cytosol] + CoA [cytosol] + H+ [periplasm] + Hexadecanoate (n-C16:0) [periplasm] => AMP [cytosol] + H+ [cytosol] + Palmitoyl-CoA (n-C16:0CoA) [cytosol] + Diphosphate [cytosol] | several | - | k141_80_23 | -
FACOAE160: Fatty-acid-CoA thioesterase (hexadecanoate) | H2O + Palmitoyl-CoA (n-C16:0CoA) => CoA + H+ + Hexadecanoate (n-C16:0) | cytosol | 3.1.2.2, 3.1.2.22 | - | -
FACOAL161t2pp: Fatty-acid-CoA ligase (hexadecenoate transport via vectoral Co-A coupling) | ATP [cytosol] + CoA [cytosol] + H+ [periplasm] + Hexadecenoate (n-C16:1) [periplasm] => AMP [cytosol] + H+ [cytosol] + Hexadecenoyl-CoA (n-C16:1CoA) [cytosol] + Diphosphate [cytosol] | several | - | k141_80_23 | -
FACOAE161: Fatty-acid-CoA thioesterase (hexadecenoate) | H2O + Hexadecenoyl-CoA (n-C16:1CoA) => CoA + H+ + Hexadecenoate (n-C16:1) | cytosol | - | - | -
FACOAL180t2pp: Fatty-acid-CoA ligase (octadecanoate transport via vectoral Co-A coupling) | ATP [cytosol] + CoA [cytosol] + H+ [periplasm] + Octadecanoate (n-C18:0) [periplasm] => AMP [cytosol] + H+ [cytosol] + Diphosphate [cytosol] + Stearoyl-CoA (n-C18:0CoA) [cytosol] | several | - | k141_80_23 | -
FACOAE180: Fatty-acid-CoA thioesterase (octadecanoate) | H2O + Stearoyl-CoA (n-C18:0CoA) => CoA + H+ + Octadecanoate (n-C18:0) | cytosol | 3.1.2.2 | - | -
FACOAL181t2pp: Fatty-acid-CoA ligase (octadecenoate transport via vectoral Co-A coupling) | ATP [cytosol] + CoA [cytosol] + H+ [periplasm] + Octadecenoate (n-C18:1) [periplasm] => AMP [cytosol] + H+ [cytosol] + Octadecenoyl-CoA (n-C18:1CoA) [cytosol] + Diphosphate [cytosol] | several | - | k141_80_23 | -
FACOAE181: Fatty-acid-CoA thioesterase (octadecenoate) | H2O + Octadecenoyl-CoA (n-C18:1CoA) => CoA + H+ + Octadecenoate (n-C18:1) | cytosol | - | - | -
G1PACT: Glucosamine-1-phosphate N-acetyltransferase | Acetyl-CoA + D-Glucosamine 1-phosphate => N-Acetyl-D-glucosamine 1-phosphate + CoA + H+ | cytosol | 2.3.1.157, 2.3.1.4 | k141_29_176 | -
UAGDP: UDP-N-acetylglucosamine diphosphorylase | N-Acetyl-D-glucosamine 1-phosphate + H+ + UTP => Diphosphate + UDP-N-acetyl-D-glucosamine | cytosol | 2.7.7.23 | k141_29_176 | -
UAGCVT: UDP-N-acetylglucosamine 1-carboxyvinyltransferase | Phosphoenolpyruvate + UDP-N-acetyl-D-glucosamine => Phosphate + UDP-N-acetyl-3-O-(1-carboxyvinyl)-D-glucosamine | cytosol | 2.5.1.7 | k141_3_199 or k141_78_167 | -
UAPGR: UDP-N-acetylenolpyruvoylglucosamine reductase | H+ + NADPH + UDP-N-acetyl-3-O-(1-carboxyvinyl)-D-glucosamine => NADP+ + UDP-N-acetylmuramate | cytosol | 1.3.1.98 | k141_3_229 | -
UAMAS: UDP-N-acetylmuramoyl-L-alanine synthetase | L-Alanine + ATP + UDP-N-acetylmuramate => ADP + H+ + Phosphate + UDP-N-acetylmuramoyl-L-alanine | cytosol | 6.3.2.8 | k141_52_19 or k141_74_103 | -
UAMAGS: UDP-N-acetylmuramoyl-L-alanyl-D-glutamate synthetase | ATP + D-Glutamate + UDP-N-acetylmuramoyl-L-alanine => ADP + H+ + Phosphate + UDP-N-acetylmuramoyl-L-alanyl-D-glutamate | cytosol | 6.3.2.9 | k141_52_19 | -
UAAGDS: UDP-N-acetylmuramoyl-L-alanyl-D-glutamyl-meso-2,6-diaminopimelate synthetase | Meso-2,6-Diaminoheptanedioate + ATP + UDP-N-acetylmuramoyl-L-alanyl-D-glutamate => ADP + H+ + Phosphate + UDP-N-acetylmuramoyl-L-alanyl-D-gamma-glutamyl-meso-2,6-diaminopimelate | cytosol | 6.3.2.13 | k141_3_184 or k141_74_22 | -
GALUi: UTP-glucose-1-phosphate uridylyltransferase (irreversible) | D-Glucose 1-phosphate + H+ + UTP => Diphosphate + UDPglucose | cytosol | 2.7.7.64, 2.7.7.9 | k141_44_30 or k141_68_64 | -
GF6PTA: Glutamine-fructose-6-phosphate transaminase | D-Fructose 6-phosphate + L-Glutamine => D-Glucosamine 6-phosphate + L-Glutamate | cytosol | 2.6.1.16 | k141_74_151 or k141_80_73 | -
PGAMT: Phosphoglucosamine mutase | D-Glucosamine 1-phosphate <=> D-Glucosamine 6-phosphate | cytosol | 5.4.2.10 | k141_68_71 | -
GLUR: Glutamate racemase | D-Glutamate <=> L-Glutamate | cytosol | 5.1.1.3 | k141_74_90 | -
MI1PP: Myo-inositol 1-phosphatase | H2O + 1D-myo-Inositol 1-phosphate => Myo-Inositol + Phosphate | cytosol | 3.1.3.25 | k141_78_50 | -
UDCPDP: Undecaprenyl-diphosphatase | H2O + Undecaprenyl diphosphate => H+ + Phosphate + Undecaprenyl phosphate | cytosol | - | k141_74_178 or k141_74_77 | -
UDCPDPex: Undecaprenyl-diphosphatase (periplasm) | H2O + Undecaprenyl diphosphate => H+ + Phosphate + Undecaprenyl phosphate | extracellular space | - | k141_74_178 | -